Arachidonic acid metabolism in Sphingobacterium sp. (strain 21)
Subsystem of Path2Models BMID000000141825, a genome-scale metabolic model of Sphingobacterium sp. (strain 21). It holds 5 reactions and 8 genes.
The model assigns no subsystems; reactions are grouped by the KEGG pathway of their KEGG reaction, so a group may be only a fragment of its pathway. Arrows are two-way because the pipeline did not curate directions.

1. Glutathione: 15-HPETE oxidoreductase (MNXR17089_i), EC 1.11.1.9
   15(S)-HPETE(1-) + 2 glutathione ⇌ glutathione disulfide(2-) + H2O + 15(S)-HETE(1-)  (intracellular)
   Genes: Sph21_0032 or Sph21_2997

2. Glutathione: 5-HPETE oxidoreductase (MNXR60350_i), EC 1.11.1.9
   2 glutathione + 5(S)-HPTE ⇌ glutathione disulfide(2-) + H2O + 5-hydroxy-6E,8Z,11Z,14Z-icosatetraenoate  (intracellular)
   Genes: Sph21_0032 or Sph21_2997

3. Phosphatidylcholine 2-acylhydrolase (MNXR48431_i), EC 3.1.1.4
   arachidonate + 1-acylglycerophosphocholine ⇌ a 1,2-diacyl-sn-glycero-3-phosphocholine + H2O  (intracellular)
   Genes: Sph21_4465

4. (5-Glutamyl)-peptide:amino-acid 5-glutamyltransferase (MNXR59551_i), EC 2.3.2.2
   H(+) + an L-amino acid + leukotriene C4 ⇌ 5-L-glutamyl amino acid + leukotriene D4  (intracellular)
   Genes: Sph21_3879 or Sph21_5118 or MetaCyc_GH04_3933_MONOMER or MetaCyc_GH04_5178_MONOMER

5. R05055 (MNXR3343_i), EC 2.3.2.-, 2.3.2.2, 3.4.13.19, 3.4.14.6
   H2O + leukotriene D4 ⇌ leukotriene E4(1-) + glycine  (intracellular)
   Genes: MetaCyc_GH04_1096_MONOMER

Genes: Sph21_0032, Sph21_2997, Sph21_4465, Sph21_3879, Sph21_5118, MetaCyc_GH04_3933_MONOMER, MetaCyc_GH04_5178_MONOMER, MetaCyc_GH04_1096_MONOMER